Cardiolipin Biosynthesis CL(8:0/i-19:0/20:0/22:0) (SMP0466069)

Organism: Homo sapiens
Category: Metabolite Pathway / Metabolic

Description
Cardiolipin (CL) is an important component of the inner mitochondrial membrane where it constitutes about 20% of the total lipid composition. It is essential for the optimal function of numerous enzymes that are involved in mitochondrial energy metabolism (Wikipedia). Cardiolipin biosynthesis occurs mainly in the mitochondria, but there also exists an alternative synthesis route for CDP-diacylglycerol that takes place in the endoplasmic reticulum. This second route may supplement this pathway. All membrane-localized enzymes are coloured dark green in the image. First, dihydroxyacetone phosphate (or glycerone phosphate) from glycolysis is used by the cytosolic enzyme glycerol-3-phosphate dehydrogenase [NAD(+)] to synthesize sn-glycerol 3-phosphate. Second, the mitochondrial outer membrane enzyme glycerol-3-phosphate acyltransferase esterifies an acyl-group to the sn-1 position of sn-glycerol 3-phosphate to form 1-acyl-sn-glycerol 3-phosphate (lysophosphatidic acid or LPA). Third, the enzyme 1-acyl-sn-glycerol-3-phosphate acyltransferase converts LPA into phosphatidic acid (PA or 1,2-diacyl-sn-glycerol 3-phosphate) by esterifying an acyl-group to the sn-2 position of the glycerol backbone. PA is then transferred to the inner mitochondrial membrane to continue cardiolipin synthesis. Fourth, magnesium-dependent phosphatidate cytidylyltransferase catalyzes the conversion of PA into CDP-diacylglycerol. Fifth, CDP-diacylglycerol--glycerol-3-phosphate 3-phosphatidyltransferase synthesizes phosphatidylglycerophosphate (PGP). Sixth, phosphatidylglycerophosphatase and protein-tyrosine phosphatase dephosphorylates PGP to form phosphatidylglycerol (PG). Last, cardiolipin synthase catalyzes the synthesis of cardiolipin by transferring a phosphatidyl group from a second CDP-diacylglycerol to PG. It requires a divalent metal cation cofactor.

References
PMID 16678169, PMID 21173190, PMID 22409430, PMID 16460752, PMID 24549054, PMID 7772607, PMID 14702039, PMID 17974005